One subsystem of Path2Models BMID000000141092, a genome-scale metabolic model of Escherichia coli (strain UTI89 / UPEC): 1 reaction and 2 genes.
The model assigns no subsystems; reactions are grouped by the KEGG pathway of their KEGG reaction, so a group may be only a fragment of its pathway. Arrows are two-way because the pipeline did not curate directions.

1. R05506, EC 2.3.1.-, 2.3.1.16
   CoA + 3-oxo-3-phenylpropionyl-CoA <-> acetyl-CoA(4-) + benzoyl-CoA  (intracellular)
   Genes: UTI89_C2626 or UTI89_C4430

Subsystem: Ethylbenzene degradation